Path2Models BMID000000141362: Arginine and proline metabolism
Organism: Lactobacillus buchneri (strain NRRL B-30929)
34 reactions and 48 genes.
The model assigns no subsystems; reactions are grouped by the KEGG pathway of their KEGG reaction, so a group may be only a fragment of its pathway. Arrows are two-way because the pipeline did not curate directions.

reaction | equation | compartment | EC | gene rule | PMID
MNXR32767_i: L-Glutamate:ammonia ligase (ADP-forming) | H(+) + L-glutamine zwitterion + ADP + phosphate <-> NH4(+) + ATP + L-glutamate | intracellular | 6.3.1.2 | Lbuc_1159 or MetaCyc_GJNY_1209_MONOMER | -
MNXR33333_i: L-Glutamate:NADP+ oxidoreductase (deaminating) | H2O + NADP(+) + L-glutamate <-> H(+) + NH4(+) + 2-oxoglutarate + NADPH | intracellular | 1.4.1.13, 1.4.1.2, 1.4.1.3, 1.4.1.4 | Lbuc_0172 or MetaCyc_GJNY_175_MONOMER | -
MNXR32818_i: L-glutamate:NAD+ oxidoreductase (deaminating) | H2O + NAD(+) + L-glutamate <-> H(+) + NADH(2-) + NH4(+) + 2-oxoglutarate | intracellular | 1.4.1.2, 1.4.1.3, 1.4.1.4 | Lbuc_0172 | -
MNXR30610_i: N2-Acetyl-L-ornithine:2-oxoglutarate aminotransferase | 2-oxoglutarate + N(2)-acetyl-L-ornithine zwitterion <-> 2-acetamido-5-oxopentanoate + L-glutamate | intracellular | 2.6.1.11 | MetaCyc_GJNY_1845_MONOMER or MetaCyc_GJNY_2396_MONOMER | -
MNXR571_i: N-acetyl-L-glutamate-5-semialdehyde:NADP+ 5-oxidoreductase (phosphrylating) | H(+) + N-acetyl-L-gamma-glutamyl phosphate(3-) + NADPH <-> 2-acetamido-5-oxopentanoate + NADP(+) + phosphate | intracellular | 1.2.1.38 | Lbuc_1772 or MetaCyc_GJNY_1848_MONOMER | -
MNXR55820_i: L-Proline:NADP+ 5-oxidoreductase | 2 H(+) + (S)-1-pyrroline-5-carboxylate + NADPH <-> L-proline + NADP(+) | intracellular | 1.5.1.2 | Lbuc_1499 or MetaCyc_GJNY_1556_MONOMER | -
MNXR3012_i: trans-4-Hydroxy-L-proline:NADP+ 5-oxidoreductase | H(+) + H(+) + NADPH + 1-pyrroline-3-hydroxy-5-carboxylate <-> NADP(+) + trans-4-hydroxy-L-proline zwitterion | intracellular | 1.5.1.12, 1.5.1.2 | Lbuc_1499 | -
MNXR3011_i: trans-4-Hydroxy-L-proline:NAD+ 5-oxidoreductase | H(+) + H(+) + NADH(2-) + 1-pyrroline-3-hydroxy-5-carboxylate <-> NAD(+) + trans-4-hydroxy-L-proline zwitterion | intracellular | 1.5.1.12, 1.5.1.2 | Lbuc_1499 | -
MNXR59472_i: trans-4-Hydroxy-L-proline:(acceptor) oxidoreductase | H(+) + FADH2 + 1-pyrroline-3-hydroxy-5-carboxylate <-> trans-4-hydroxy-L-proline zwitterion + FAD | intracellular | 1.5.-.-, 1.5.1.12, 1.5.99.8 | Lbuc_1499 | -
MNXR4062_i: L-Proline:NAD+ 5-oxidoreductase | H(+) + H(+) + NADH(2-) + (S)-1-pyrroline-5-carboxylate <-> L-proline + NAD(+) | intracellular | 1.5.1.2, 1.5.99.8 | Lbuc_1499 | -
MNXR59113_i: R00135 | H2O + a peptide <-> L-proline + a peptide | intracellular | 3.4.11.5 | Lbuc_0378 or Lbuc_1852 | -
MNXR56693_i: L-proline:(acceptor) oxidoreductase | H(+) + AH2 + (S)-1-pyrroline-5-carboxylate <-> L-proline + an oxidized electron acceptor | intracellular | 1.5.99.8 | Lbuc_1499 | -
MNXR2454_i: L-glutamate-5-semialdehyde:NADP+ 5-oxidoreductase (phosphorylating) | H(+) + L-gamma-glutamyl phosphate(2-) + NADPH <-> L-glutamic 5-semialdehyde zwitterion + NADP(+) + phosphate | intracellular | 1.2.1.41 | Lbuc_2000 or MetaCyc_GJNY_2077_MONOMER | -
MNXR2453_i: R03314 | H(+) + H2O + (S)-1-pyrroline-5-carboxylate <-> L-glutamic 5-semialdehyde zwitterion | intracellular | - | - | -
MNXR7577_i: L-Arginine,NADPH:oxygen oxidoreductase (nitric-oxide-forming) | 4 H2O + 2 L-citrulline zwitterion + 2 nitric oxide + 3 NADP(+) <-> H(+) + 4 dioxygen + 3 NADPH + 2 L-argininium(1+) | intracellular | 1.14.13.165, 1.14.13.39 | Lbuc_0465 or MetaCyc_GJNY_1711_MONOMER or MetaCyc_GJNY_1256_MONOMER | -
MNXR782_i: 2-(Nomega-L-arginino)succinate arginine-lyase (fumarate-forming) | L-argininium(1+) + fumarate(2-) <-> (N(omega)-L-arginino)succinate(1-) | intracellular | 4.3.2.1 | Lbuc_0764 or MetaCyc_GJNY_791_MONOMER | -
MNXR783_i: L-Citrulline:L-aspartate ligase (AMP-forming) | H(+) + diphosphate(3-) + AMP + (N(omega)-L-arginino)succinate(1-) <-> L-citrulline zwitterion + ATP + L-aspartate(1-) | intracellular | 6.3.4.5 | Lbuc_0763 or MetaCyc_GJNY_790_MONOMER | -
MNXR3940_i: Carbamoyl-phosphate:L-ornithine carbamoyltransferase | H(+) + L-citrulline zwitterion + phosphate <-> L-ornithinium(1+) + carbamoyl phosphate(2-) | intracellular | 2.1.3.3 | Lbuc_0466 or MetaCyc_GJNY_317_MONOMER or MetaCyc_GJNY_469_MONOMER | -
MNXR437_i: N2-Acetyl-L-ornithine amidohydrolase | H2O + N(2)-acetyl-L-ornithine zwitterion <-> L-ornithinium(1+) + acetate | intracellular | 3.5.1.14, 3.5.1.16 | Lbuc_2348 or Lbuc_1771 | -
MNXR33559_i: N2-Acetyl-L-ornithine:L-glutamate N-acetyltransferase | L-ornithinium(1+) + N-acetyl-L-glutamate(2-) <-> N(2)-acetyl-L-ornithine zwitterion + L-glutamate | intracellular | 2.3.1.35 | Lbuc_1771 or Lbuc_2348 | -
MNXR30582_i: acetyl-CoA:L-glutamate N-acetyltransferase | H(+) + CoA + N-acetyl-L-glutamate(2-) <-> acetyl-CoA(4-) + L-glutamate | intracellular | 2.1.4.1, 2.3.1.1 | Lbuc_1771 or MetaCyc_GJNY_1847_MONOMER | -
MNXR32778_i: ATP:L-glutamate 5-phosphotransferase | ATP + L-glutamate <-> L-gamma-glutamyl phosphate(2-) + ADP | intracellular | 2.7.2.11 | Lbuc_1999 or MetaCyc_GJNY_2076_MONOMER | -
MNXR32746_i: L-Glutamine amidohydrolase | H2O + L-glutamine zwitterion <-> NH4(+) + L-glutamate | intracellular | 1.4.1.13, 1.4.7.1, 3.5.1.2, 3.5.1.38, 4.3.3.6, 6.3.5.4, 6.3.5.5 | Lbuc_1159 or MetaCyc_GJNY_273_MONOMER or MetaCyc_GJNY_1135_MONOMER or MetaCyc_GJNY_1136_MONOMER or MetaCyc_GJNY_1292_MONOMER | -
MNXR1064_i: ATP:carbamate phosphotransferase | 2 H(+) + carbamoyl phosphate(2-) + ADP <-> CO(2) + NH4(+) + ATP | intracellular | 2.7.2.2 | Lbuc_0317 or Lbuc_0467 or MetaCyc_GJNY_320_MONOMER or MetaCyc_GJNY_470_MONOMER | -
MNXR6370_i: Carbon-dioxide:ammonia ligase (ADP-forming,carbamate-phosphorylating) | 3 H(+) + carbamoyl phosphate(2-) + 2 ADP + phosphate <-> CO(2) + NH4(+) + H2O + 2 ATP | intracellular | 6.3.4.16 | Lbuc_0317 or Lbuc_0467 or MetaCyc_GJNY_272_MONOMER | -
MNXR55041_i: 4-Guanidinobutanamide amidohydrolase | H2O + 4-guanidiniumylbutanamide(1+) <-> 4-guanidinobutanoic acid zwitterion + NH4(+) | intracellular | 3.5.1.4 | Lbuc_2132 or MetaCyc_GJNY_2209_MONOMER | -
MNXR6639_i: Agmatine iminohydrolase | H2O + agmatinium(2+) <-> N-carbamoylputrescinium(1+) + NH4(+) | intracellular | 3.5.3.12 | Lbuc_0316 or MetaCyc_GJNY_319_MONOMER or MetaCyc_GJNY_321_MONOMER | -
MNXR777_i: L-Arginine iminohydrolase | H2O + L-argininium(1+) <-> NH4(+) + L-citrulline zwitterion | intracellular | 3.5.3.15, 3.5.3.6 | Lbuc_0465 or MetaCyc_GJNY_468_MONOMER | -
MNXR8886_i: N-acetyl-L-citrulline amidohydrolase | H2O + N-acetyl-L-citrullinate <-> L-citrulline zwitterion + acetate | intracellular | 3.5.1.16, 3.5.1.- | Lbuc_2348 | -
MNXR55775_i: N-(omega)-Hydroxyarginine,NADPH:oxygen oxidoreductase (nitric-oxide-forming) | H(+) + 2 H2O + 2 L-citrulline zwitterion + 2 nitric oxide + NADP(+) <-> 2 H(+) + 2 N(omega)-hydroxyarginine + 2 dioxygen + NADPH | intracellular | 1.14.13.165, 1.14.13.39 | MetaCyc_GJNY_1711_MONOMER or MetaCyc_GJNY_1256_MONOMER | -
MNXR55774_i: L-Arginine,NADPH:oxygen oxidoreductase (N-(omega)-hydroxyarginine-forming) | H(+) + dioxygen + NADPH + L-argininium(1+) <-> H(+) + N(omega)-hydroxyarginine + H2O + NADP(+) | intracellular | 1.14.13.165, 1.14.13.39 | MetaCyc_GJNY_1711_MONOMER or MetaCyc_GJNY_1256_MONOMER | -
MNXR5481_i: Creatinine iminohydrolase | H(+) + creatinine + H2O <-> NH4(+) + N-methylhydantoin | intracellular | 3.5.4.1, 3.5.4.21 | Lbuc_2038 | -
MNXR382_i: ATP:N-acetyl-L-glutamate 5-phosphotransferase | ATP + N-acetyl-L-glutamate(2-) <-> N-acetyl-L-gamma-glutamyl phosphate(3-) + ADP | intracellular | 2.7.2.8 | Lbuc_1770 or MetaCyc_GJNY_1846_MONOMER | -
MNXR56317_i: D-4-Hydroxy-2-oxoglutarate glyoxylate-lyase | pyruvate + glyoxylate <-> D-4-hydroxy-2-oxoglutarate | intracellular | 4.1.1.3, 4.1.2.14, 4.1.3.16 | Lbuc_0081 | -

Genes: Lbuc_0317, Lbuc_0467, MetaCyc_GJNY_320_MONOMER, MetaCyc_GJNY_470_MONOMER, Lbuc_0763, MetaCyc_GJNY_790_MONOMER, Lbuc_0764, MetaCyc_GJNY_791_MONOMER, Lbuc_0172, MetaCyc_GJNY_175_MONOMER, Lbuc_1159, MetaCyc_GJNY_1209_MONOMER, Lbuc_0466, MetaCyc_GJNY_317_MONOMER, MetaCyc_GJNY_469_MONOMER, Lbuc_1771, MetaCyc_GJNY_1847_MONOMER, Lbuc_1770, MetaCyc_GJNY_1846_MONOMER, Lbuc_1772, MetaCyc_GJNY_1848_MONOMER, Lbuc_2348, Lbuc_1499, MetaCyc_GJNY_1556_MONOMER, Lbuc_0378, Lbuc_1852, Lbuc_0081, Lbuc_2132, MetaCyc_GJNY_2209_MONOMER, Lbuc_0316, MetaCyc_GJNY_319_MONOMER, MetaCyc_GJNY_321_MONOMER, Lbuc_1999, MetaCyc_GJNY_2076_MONOMER, Lbuc_2000, MetaCyc_GJNY_2077_MONOMER, Lbuc_0465, MetaCyc_GJNY_468_MONOMER, Lbuc_2038, MetaCyc_GJNY_273_MONOMER, MetaCyc_GJNY_1135_MONOMER, MetaCyc_GJNY_1136_MONOMER, MetaCyc_GJNY_1292_MONOMER, MetaCyc_GJNY_1711_MONOMER, MetaCyc_GJNY_1256_MONOMER, MetaCyc_GJNY_272_MONOMER, MetaCyc_GJNY_1845_MONOMER, MetaCyc_GJNY_2396_MONOMER